cvulgaris_SEED_model (BioSystemsUM/merlinv4_paper): itaconate biosynthesis I
Organism: an organism or community that the file does not name
3 reactions.
The model file names no subsystems; reactions are grouped by the subsystem or pathway that their identifiers have in BiGG, VMH, KEGG or MetaCyc, so a group may be only a fragment of its pathway.

reaction | equation | compartment | EC | gene rule | PMID
rxn30639_d0: CisAconEquiv | cis-Aconitate [stroma_0] <-> cis-Aconitate [cytosol_0] | several | - | unknown gene | -
rxn30639_m0: CisAconEquiv | cis-Aconitate [mitochondria_0] <-> cis-Aconitate [cytosol_0] | several | - | unknown gene | -
rxn30639_x0: CisAconEquiv | cis-Aconitate [peroxisome_0] <-> cis-Aconitate [cytosol_0] | several | - | unknown gene | -